flattened_model_test (manuelgloeckler/ncmw): Lactose
Organism: an organism or community that the file does not name
4 reactions and 8 genes.

reaction | equation | compartment | EC | gene rule | PMID
iFap484_fbc2__R_LACabc: Lactose transport via PEP:Pyr PTS | ATP_C10H16N5O13P3 [cytosol] + H2O_H2O [cytosol] + Lactose_C12H22O11 [extraorganism] => ADP_C10H15N5O10P2 [cytosol] + H+ [cytosol] + Phosphate_H3O4P [cytosol] + Lactose_C12H22O11 [cytosol] | several | - | FAEPRAA2165_03093 [iFap484_fbc2__G_FAEPRAA2165_03093] | -
iFap484_fbc2__R_LACZ: b-galactosidase | H2O_H2O + Lactose_C12H22O11 => D-Glucose_C6H12O6 + D-Galactose_C6H12O6 | cytosol | - | FAEPRAA2165_00636 [iFap484_fbc2__G_FAEPRAA2165_00636] and FAEPRAA2165_00804 [iFap484_fbc2__G_FAEPRAA2165_00804] and FAEPRAA2165_02254 [iFap484_fbc2__G_FAEPRAA2165_02254] | -
iBif452_fbc2__R_LCTStpp: Lactose transport via proton symport (periplasm) | H+ [extraorganism] + Lactose_C12H22O11 [extraorganism] <=> H+ [cytosol] + Lactose_C12H22O11 [cytosol] | several | - | BIFADO_02282 [iBif452_fbc2__G_BIFADO_02282] | -
iBif452_fbc2__R_LACZ: b-galactosidase | H2O_H2O + Lactose_C12H22O11 => D-Glucose_C6H12O6 + D-Galactose_C6H12O6 | cytosol | - | BIFADO_01445 [iBif452_fbc2__G_BIFADO_01445] and BIFADO_01493 [iBif452_fbc2__G_BIFADO_01493] and BIFADO_01567 [iBif452_fbc2__G_BIFADO_01567] | -